One subsystem of AGORA2 Enterococcus faecalis RMC1, a genome-scale metabolic model of Enterococcus faecalis RMC1, version 2.01: 11 reactions and 13 genes.

1. adenylsuccinate lyase, EC 4.3.2.2
   N6-(1,2-Dicarboxyethyl)-AMP ⇌ AMP + Fumarate  (cytosol)
   Genes: WO5_RS15530
   Rhea 16856; KEGG R01083; MetaNetX MNXR95493

2. adenylosuccinate lyase, EC 4.3.2.2
   (S)-2-[5-Amino-1-(5-phospho-D-ribosyl)imidazole-4-carboxamido]succinate ⇌ 5-Amino-1-(5-Phospho-D-ribosyl)imidazole-4-carboxamide + Fumarate  (cytosol)
   Genes: WO5_RS15530
   MetaNetX MNXR95494

3. Phosphoribosylaminoimidazolecarboxamide Formyltransferase, EC 2.1.2.3
   10-Formyltetrahydrofolate + 5-Amino-1-(5-Phospho-D-ribosyl)imidazole-4-carboxamide ⇌ 5-Formamido-1-(5-phospho-D-ribosyl)imidazole-4-carboxamide + 5,6,7,8-Tetrahydrofolate  (cytosol)
   Genes: 1169299.3.1802_12.peg
   Rhea 22195; KEGG R04560; MetaNetX MNXR95639

4. IMP Cyclohydrolase, EC 2.1.2.3, 3.5.4.10
   H2O + IMP ⇌ 5-Formamido-1-(5-phospho-D-ribosyl)imidazole-4-carboxamide  (cytosol)
   Genes: 1169299.3.1802_12.peg
   Rhea 18448; KEGG R01127; MetaNetX MNXR100783

5. Glutamine Phosphoribosyldiphosphate Amidotransferase, EC 2.4.2.14
   L-glutamine + H2O + 5-Phospho-alpha-D-ribose 1-diphosphate → L-glutamate + Diphosphate + 5-Phospho-beta-D-ribosylamine  (cytosol)
   Genes: 1169299.3.1805.peg
   Rhea 14908; KEGG R01072; MetaNetX MNXR100287

6. phosphoribosylglycinamide synthetase, EC 6.3.4.13
   ATP + Glycine + 5-Phospho-beta-D-ribosylamine → ADP + N1-(5-Phospho-D-ribosyl)glycinamide + H+ + phosphate  (cytosol)
   Genes: 1169299.3.1801.peg
   MetaNetX MNXR69784

7. phosphoribosylglycinamide formyltransferase, irreversible, EC 2.1.2.2
   10-Formyltetrahydrofolate + N1-(5-Phospho-D-ribosyl)glycinamide → N2-Formyl-N1-(5-phospho-D-ribosyl)glycinamide + H+ + 5,6,7,8-Tetrahydrofolate  (cytosol)
   Genes: 1169299.3.1803_3.peg
   MetaNetX MNXR2551

8. Phosphoribosylformylglycinamidine Synthase, EC 6.3.5.3
   ATP + N2-Formyl-N1-(5-phospho-D-ribosyl)glycinamide + L-glutamine + H2O → ADP + 2-(Formamido)-N1-(5-phospho-D-ribosyl)acetamidine + L-glutamate + H+ + phosphate  (cytosol)
   Genes: 1169299.3.1806_5.peg or 1169299.3.1807_6.peg or 1169299.3.1808_7.peg
   MetaNetX MNXR103165

9. phosphoribosylaminoimidazole synthase, EC 6.3.3.1
   ATP + 2-(Formamido)-N1-(5-phospho-D-ribosyl)acetamidine → ADP + 5-amino-1-(5-phospho-D-ribosyl)imidazole + 2 H+ + phosphate  (cytosol)
   Genes: 1169299.3.1804_8.peg
   MetaNetX MNXR103157

10. Phosphoribosylaminoimidazole carboxylase, EC 4.1.1.21
   5-amino-1-(5-phospho-D-ribosyl)imidazole + ATP + Bicarbonate → 5-amino-1-(5-phospho-D-ribosyl)imidazole-4-carboxylate + ADP + H+ + phosphate  (cytosol)
   Genes: 1169299.3.1810_9.peg or 1169299.3.1811_22.peg or 1169299.3.2236_9.peg
   MetaNetX MNXR79878

11. phosphoribosylaminoimidazolesuccinocarboxamide synthase, EC 6.3.2.6
   5-amino-1-(5-phospho-D-ribosyl)imidazole-4-carboxylate + L-aspartate + ATP → (S)-2-[5-Amino-1-(5-phospho-D-ribosyl)imidazole-4-carboxamido]succinate + ADP + H+ + phosphate  (cytosol)
   Genes: 1169299.3.1809_10.peg
   MetaNetX MNXR103158

Subsystem: Purine synthesis